erythritol biosynthesis II in an organism or community that the file does not name
Subsystem of filtered-Reactions.tbl (DriesClose/Validation-PaRMMoSaHN), a genome-scale metabolic model of an organism or community that the file does not name. It holds 4 reactions and 2 genes.

- NADP + Ethanol ⇌ H+ + NADPH + Acetaldehyde in the cytosol. Ethanol:NADP+ oxidoreductase (EC 1.1.1.2), encoded by OCPOBL_02805.
- NADP + Glycerol ⇌ H+ + NADPH + D-Glyceraldehyde in the cytosol. Glycerol:NADP+ oxidoreductase (EC 1.1.1.2), encoded by OCPOBL_02805 or OCPOBL_23490.
- NADP + Tryptophol ⇌ H+ + NADPH + Indoleacetaldehyde in the cytosol. indole-3-ethanol:NADP+ oxidoreductase (EC 1.1.1.2), encoded by OCPOBL_02805.
- NADP + 6-Hydroxyhexanoate ⇌ H+ + NADPH + 6-Oxohexanoate in the cytosol. 6-Hydroxyhexanoate:NADP+ oxidoreductase (EC 1.1.1.2), encoded by OCPOBL_02805.

Genes: OCPOBL_02805, OCPOBL_23490